Aminosugar metabolism in Staphylococcus aureus HI049B
Subsystem of AGORA2 Staphylococcus aureus HI049B, a genome-scale metabolic model of Staphylococcus aureus HI049B, version 2.01. It holds 13 reactions and 16 genes.

reaction | equation | compartment | EC | gene rule | PMID
N-Acetylneuraminate lyase | N-acetylneuraminate => N-acetyl-D-mannosamine + Pyruvate | cytosol | 4.1.3.3 | SUW_RS16775 | -
N-Acetyl-D-Mannosamine Kinase | N-acetyl-D-mannosamine + ATP => N-acetyl-D-mannosamine 6-phosphate(2-) + ADP + H+ | cytosol | 2.7.1.60 | SUW_RS16780 | -
N-acetylmannosamine 6-phosphate epimerase | N-acetyl-D-mannosamine 6-phosphate(2-) <=> N-acetyl-D-glucosamine 6-phosphate(2-) | cytosol | 5.1.3.9 | SUW_RS16790 | -
N-Acetylglucosamine-6-Phosphate Deacetylase | N-acetyl-D-glucosamine 6-phosphate(2-) + H2O => Acetate + D-Glucosamine 6-phosphate | cytosol | 3.5.1.25 | SUW_RS05240 | -
Glucosamine-6-Phosphate Deaminase | D-Glucosamine 6-phosphate + H2O => D-Fructose 6-phosphate + Ammonium | cytosol | 3.5.99.6 | SUW_RS04475 | -
Glutamine-Fructose-6-Phosphate Transaminase | D-Fructose 6-phosphate + L-glutamine => D-Glucosamine 6-phosphate + L-glutamate | cytosol | 2.6.1.16 | 1156996.3.1631.peg | -
UDP-N-acetyl-D-glucosamine 2-epimerase (Hydrolysis) | H2O + UDP-N-acetyl-alpha-D-glucosamine(2-) <=> N-acetyl-D-mannosamine + H+ + UDP | cytosol | 3.2.1.183, 5.1.3.14, 5.1.3.7 | SUW_RS16040 or SUW_RS12195 or SUW_RS15995 | -
UDP-N-Acetylglucosamine Diphosphorylase | N-Acetyl-D-glucosamine 1-phosphate + H+ + UTP => Diphosphate + UDP-N-acetyl-alpha-D-glucosamine(2-) | cytosol | 2.7.7.23 | 1156996.3.2694_5_4.peg | -
UDP-N-acetylglucosamine 2-epimerase | UDP-N-acetyl-alpha-D-glucosamine(2-) <=> UDP-N-acetyl-D-mannosamine | cytosol | 5.1.3.14 | SUW_RS15995 or SUW_RS12195 or SUW_RS16040 | -
beta-1,4-N-acetylmannosaminyltransferase | UDP-N-acetyl-D-mannosamine + Undecaprenyl diphospho N-acetyl-glucosamine <=> N-Acetyl-beta-D-mannosaminyl-1,4-N-acetyl-D- glucosaminyldiphosphoundecaprenol + H+ + UDP | cytosol | 2.4.1.187 | SUW_RS04920 | -
UDP-N-acetyl-D-mannosamine oxidoreductase | H2O + 2 NAD+ + UDP-N-acetyl-D-mannosamine => 3 H+ + 2 NADH + UDP-N-acetyl-D-mannosaminouronate | cytosol | 1.1.1.336 | SUW_RS16035 | -
UDP-N-Acetylglucosamine 4-Epimerase | UDP-N-acetyl-alpha-D-glucosamine(2-) <=> UDP-N-acetyl-D-galactosamine(2-) | cytosol | 5.1.3.7 | SUW_RS16030 or SUW_RS15855 | -
UDP-N-acetylglucosamine 1-carboxyvinyltransferase (EC 2.5.1.7) | Phosphoenolpyruvate + UDP-N-acetyl-alpha-D-glucosamine(2-) <=> phosphate + UDP-N-acetyl-3-O-(1-carboxyvinyl)-D-glucosamine | cytosol | 2.5.1.7 | SUW_RS12260 or SUW_RS12140 | -